genericHuman2 (SysBioChalmers/LiverCellMetabolismSimulation), a genome-scale metabolic model of Homo sapiens: subsystems with one or two reactions

Nitrogen metabolism
- CO2 + H2O <=> carbonate in the compartment s. HMR_5407 (EC 4.2.1.1), encoded by CA12 or CA2 or CA9 or CA14 or CA6 or CA1 or NAE1 or CA3 or CA4 or CA7 or CA5B or CA5A or CA8 or CA13.

Fatty acid desaturation (odd-chain)
- H+ + heptadecanoyl-CoA + NADPH + O2 => (10Z)-heptadecenoyl-CoA + 2 H2O + NADP+ in the cytosol. Stearoyl Coenzyme A 9-Desaturase (EC 1.14.19.1), encoded by SCD or SCD5.
- H+ + heptadecanoyl-CoA + NADPH + O2 => 9-heptadecenoyl-CoA + 2 H2O + NADP+ in the cytosol. Stearoyl Coenzyme A 9-Desaturase (EC 1.14.19.1), encoded by SCD or SCD5.

Beta oxidation of odd-chain fatty acids (peroxisomal)
- 10 CoA + 10 H2O + 10 NAD+ + 10 O2 + tricosanoyl-CoA => 10 acetyl-CoA + 10 H+ + 10 H2O2 + 10 NADH + propanoyl-CoA in the compartment p. HMR 3056, no gene assigned.

Transport, Golgi to extracellular
- G00032 [Golgi apparatus] => G00032 [compartment s]. HMR 7182, no gene assigned.
- G00022 [Golgi apparatus] => G00022 [compartment s]. HMR 7330, no gene assigned.

Transport, Golgi to lysosome
- [protein]-L-serine [Golgi apparatus] <=> [protein]-L-serine [compartment l]. HMR 7432, no gene assigned.